AGORA2 Enterococcus faecalis R508: Nucleotide salvage pathway
Organism: Enterococcus faecalis R508
4 reactions and 8 genes.

- Adenine + 5-Phospho-alpha-D-ribose 1-diphosphate -> AMP + Diphosphate in the cytosol. Adenine Phosphoribosyltransferase (EC 2.4.2.7, 2.4.2.8), encoded by HMPREF1344_RS16000 or WP_002357441.1.
- Guanine + 5-Phospho-alpha-D-ribose 1-diphosphate -> GMP + Diphosphate in the cytosol. Guanine Phosphoribosyltransferase (EC 2.4.2.22, 2.4.2.7, 2.4.2.8), encoded by WP_002356260.1 or HMPREF1344_RS03540.
- Hypoxanthine + 5-Phospho-alpha-D-ribose 1-diphosphate -> IMP + Diphosphate in the cytosol. Hypoxanthine Phosphoribosyltransferase (Hypoxanthine) (EC 2.4.2.8), encoded by HMPREF1344_RS03540 or WP_002356260.1.
- 5-Phospho-alpha-D-ribose 1-diphosphate + uracil -> Diphosphate + UMP in the cytosol. uracil phosphoribosyltransferase (EC 2.4.2.9), encoded by HMPREF1344_RS15835 and (WP_002358353.1 or HMPREF1344_RS08950 or HMPREF1344_RS15835 or WP_002356624.1).